Salinibacter_ruber_DSM_13855_SEED_model (yw595/SEED): Riboflavin, FMN and FAD metabolism
Organism: Salinibacter ruber DSM 13855
8 reactions and 6 genes.

reaction | equation | compartment | EC | gene rule | PMID
GTP 7,8-8,9-dihydrolase (pyrophosphate-forming) | 3 H2O + GTP → PPi + Formate + H+ + 2,5-Diamino-6-(5'-phosphoribosylamino)-4-pyrimidineone | cytosol | 3.5.4.25 | (peg.12) or (peg.1426) | -
2,5-Diamino-6-hydroxy-4-(5-phosphoribosylamino)-pyrimidine | H2O + H+ + 2,5-Diamino-6-(5'-phosphoribosylamino)-4-pyrimidineone → NH3 + 5-Amino-6--5-phosphoribosylaminouracil | cytosol | 3.5.4.26 | peg.2180 | -
5-amino-6-(5-phosphoribitylamino)uracil:NADP+ 1'-oxidoreductase | NADP + 5-Amino-6--5-phosphoribitylaminouracil ⇌ NADPH + H+ + 5-Amino-6--5-phosphoribosylaminouracil | cytosol | 1.1.1.193 | peg.2180 | -
3,4-Dihydroxy-2-butanone 4-phosphate synthase | D-Ribulose5-phosphate → Formate + H+ + 3-4-dihydroxy-2-butanone4-phosphate | cytosol | 4.1.99.12 | peg.1426 | -
6,7-Dimethyl-8-(1-D-ribityl)lumazine:6,7-dimethyl-8-(1-D-ribityl) | 4--1-D-Ribitylamino-5-aminouracil + 3-4-dihydroxy-2-butanone4-phosphate ⇌ 2 H2O + Phosphate + H+ + 6-7-Dimethyl-8--1-D-ribityllumazine | cytosol | 2.5.1.78 | peg.1002 | -
6,7-Dimethyl-8-(1-D-ribityl)lumazine:6,7-dimethyl-8-(1-D-ribityl) | 2 6-7-Dimethyl-8--1-D-ribityllumazine → Riboflavin + 4--1-D-Ribitylamino-5-aminouracil | cytosol | 2.5.1.9 | peg.2181 | -
ATP:riboflavin 5'-phosphotransferase | ATP + Riboflavin ⇌ ADP + FMN | cytosol | 2.7.1.26 | peg.1679 | -
ATP:FMN adenylyltransferase | ATP + FMN → PPi + FAD | cytosol | 2.7.7.2 | peg.1679 | -